iCN718 strain model 470.2026: Nicotinate and nicotinamide metabolism
Organism: Acinetobacter baumannii strain 470.2026
18 reactions and 15 genes.

1. L-aspartate oxidase, EC 1.5.99
   L-Aspartate + Fumarate -> H+ + Iminoaspartate + Succinate  (cytosol)
   Genes: ABAYE0935

2. Quinolinate synthase, EC 2.5.1.72
   Dihydroxyacetone phosphate + Iminoaspartate -> 2 H2O + Phosphate + Quinolinate  (cytosol)
   Genes: ABAYE3104

3. Nicotinate-nucleotide diphosphorylase (carboxylating), EC 2.4.2.19
   2 H+ + 5-Phospho-alpha-D-ribose 1-diphosphate + Quinolinate -> CO2 + Nicotinate D-ribonucleotide + Diphosphate  (cytosol)
   Genes: ABAYE3823

4. 5'-nucleotidase, EC 3.1.3.-, 3.1.3.5
   H2O + Nicotinate D-ribonucleotide -> Nicotinate D-ribonucleoside + Phosphate  (cytosol)
   Genes: ABAYE1047

5. NAPRTase (rev), EC 2.4.2.11
   Nicotinate D-ribonucleotide + Diphosphate -> H+ + Nicotinate + 5-Phospho-alpha-D-ribose 1-diphosphate  (cytosol)
   Genes: ABAYE0102

6. Nicotinate-nucleotide adenylyltransferase, EC 2.7.7.1, 2.7.7.18
   ATP C10H12N5O13P3 + H+ + Nicotinate D-ribonucleotide -> Deamino-NAD+ + Diphosphate  (cytosol)
   Genes: ABAYE0916 or ABAYE0916

7. Nicotinate-mononucleotide adenylyltransferase, EC 6.3.5.1
   ATP C10H12N5O13P3 + Deamino-NAD+ + L-Glutamine + H2O -> AMP C10H12N5O7P + L-Glutamate + H+ + NAD+ + Diphosphate  (cytosol)
   Genes: ABAYE2955

8. Deamino-NAD+ nucleotidohydrolase, EC 3.6.1.22, 3.6.1.9
   Deamino-NAD+ + H2O <-> AMP C10H12N5O7P + 2 H+ + Nicotinate D-ribonucleotide  (cytosol)
   Genes: ABAYE2666

9. L-aspartate oxidase, EC 1.4.1.21
   L-Aspartate + NAD+ <-> 2 H+ + Iminoaspartate + NADH  (cytosol)
   Genes: ABAYE2838

10. L-aspartate oxidase, EC 1.4.1.21
   L-Aspartate + NADP+ <-> 2 H+ + Iminoaspartate + NADPH  (cytosol)
   Genes: ABAYE2838

11. L-aspartate oxidase, EC 1.4.3.16
   L-Aspartate + O2 -> Hydrogen peroxide + H+ + Iminoaspartate  (cytosol)
   Genes: ABAYE0935

12. Nicotinamidase, EC 3.5.1.19
   H2O + Nicotinamide -> Nicotinate + Ammonium  (cytosol)
   Genes: ABAYE0059

13. NAD kinase, EC 2.7.1.23
   ATP C10H12N5O13P3 + NAD+ -> ADP C10H12N5O10P2 + H+ + NADP+  (cytosol)
   Genes: ABAYE1199

14. NAD(P) transhydrogenase, EC 1.6.1.1
   2 H+ [extracellular space] + NADH [cytosol] + NADP+ [cytosol] -> 2 H+ [cytosol] + NAD+ [cytosol] + NADPH [cytosol]
   Genes: ABAYE1147

15. NAD diphosphatase, EC 3.6.1.22, 3.6.1.9
   H2O + NAD+ -> AMP C10H12N5O7P + 2 H+ + NMN C11H14N2O8P  (cytosol)
   Genes: ABAYE2666

16. Nicotinamide ribonucleotide phosphohydrolase, EC 3.1.3.-, 3.1.3.5
   H2O + NMN C11H14N2O8P -> Phosphate + N Ribosylnicotinamide C11H15N2O5  (cytosol)
   Genes: ABAYE1047

17. Nicotinamide-nucleotide adenylyltransferase, EC 2.7.7.1, 2.7.7.18
   ATP C10H12N5O13P3 + H+ + NMN C11H14N2O8P -> NAD+ + Diphosphate  (cytosol)
   Genes: ABAYE0916 or ABAYE0916

18. THD1
   NADH + NADP+ -> H+ + NAD+ + NADPH  (cytosol)
   Genes: ABAYE3191 and ABAYE3192 and ABAYE3193 Closed in the default model.

Genes: ABAYE0935, ABAYE3104, ABAYE3823, ABAYE1047, ABAYE0102, ABAYE0916, ABAYE2955, ABAYE0059, ABAYE1199, ABAYE1147, ABAYE2838, ABAYE2666, ABAYE3191, ABAYE3192, ABAYE3193